One subsystem of AGORA2 Bilophila sp 4 1 30, a genome-scale metabolic model of Bilophila sp 4 1 30, version 2.01: 9 reactions and 6 genes.

- apoprotein + CoA => acyl carrier protein + H+ + adenosine 3,5-bismonophosphate(4-) in the cytosol. acyl-carrier protein synthase (EC 2.7.8.7), encoded by HMPREF0178_RS10440. MetaNetX MNXR81542.
- 3-methyl-2-oxobutanoate + H2O + 5,10-Methylenetetrahydrofolate => 2-Dehydropantoate + 5,6,7,8-Tetrahydrofolate in the cytosol. 3-methyl-2-oxobutanoate hydroxymethyltransferase (EC 2.1.2.11), encoded by HMPREF0178_RS06540. MetaNetX MNXR3626.
- 2-Dehydropantoate + H+ + NADPH <=> NADP+ + (R)-Pantoate in the cytosol. 2 dehydropantoate 2 reductase (EC 1.1.1.169), encoded by HMPREF0178_RS02345. MetaNetX MNXR1788.
- beta-alanine + ATP + (R)-Pantoate => AMP + H+ + (R)-Pantothenate + Diphosphate in the cytosol. pantothenate synthase (EC 6.3.2.1), encoded by HMPREF0178_RS06535. MetaNetX MNXR4088.
- ATP + (R)-Pantothenate => D-4-Phosphopantothenate + ADP + H+ in the cytosol. Pantothenate Kinase (EC 2.7.1.33), encoded by HMPREF0178_RS11625. Rhea 16376; KEGG R03018; MetaNetX MNXR103050.
- D-4-Phosphopantothenate + ATP + L-cysteine => N-((R)-4-Phosphopantothenoyl)-L-cysteine + AMP + H+ + Diphosphate in the cytosol. Phosphopantothenate-Cysteine Ligase (EC 6.3.2.-, 6.3.2.5), no gene assigned. Rhea 25159; KEGG R04230; MetaNetX MNXR103120.
- N-((R)-4-Phosphopantothenoyl)-L-cysteine + H+ => CO2 + Pantetheine 4-phosphate in the cytosol. Phosphopantothenoylcysteine Decarboxylase (EC 4.1.1.36), no gene assigned. Rhea 16796; KEGG R03269; MetaNetX MNXR103098.
- ATP + H+ + Pantetheine 4-phosphate => Dephospho-CoA + Diphosphate in the cytosol. Phosphopantetheine Adenylyltransferase (Ec 2.7.7.3), encoded by HMPREF0178_RS01575. MetaNetX MNXR4514.
- ATP + Dephospho-CoA => ADP + CoA + H+ in the cytosol. Dephospho Coenzyme A Kinase (EC 2.7.1.24), no gene assigned. Rhea 18248; KEGG R00130; MetaNetX MNXR97762.

Genes: HMPREF0178_RS10440, HMPREF0178_RS02345, HMPREF0178_RS06540, HMPREF0178_RS06535, HMPREF0178_RS11625, HMPREF0178_RS01575

Subsystem: CoA synthesis